Nucleotide Metabolism in Rhodopseudomonas palustris HaA2
Subsystem of EMBL GEMs Rhodopseudomonas palustris HaA2, a genome-scale metabolic model of Rhodopseudomonas palustris HaA2. It holds 3 reactions and 3 genes.
The model file names no subsystems; reactions are grouped by the subsystem or pathway that their identifiers have in BiGG, VMH, KEGG or MetaCyc, so a group may be only a fragment of its pathway.

- AMP + Inorganic triphosphate <-> ADP + Diphosphate in the cytosol. Adenylate kinase (Inorganic triphosphate) (EC 2.7.4.3), encoded by WP_011441206.1.
- ATP + Ammonium + UTP -> ADP + CTP + 2 H+ + Phosphate in the cytosol. CTP synthase  NH3 (EC 6.3.4.2), encoded by WP_011441677.1.
- H+ + H2O + 5-Methylcytosine <-> Ammonium + Thymine in the cytosol. 5-Methylcytosine aminohydrolase (EC 3.5.4.1), encoded by WP_011440069.1.

Genes: WP_011441206.1, WP_011441677.1, WP_011440069.1